Fatty acid oxidation in Homo sapiens (part 7 of 7)
Subsystem of ecModel (SysBioChalmers/EnzymeConstrained_humanModels), a genome-scale metabolic model of Homo sapiens. It holds 1025 reactions and 57 genes.

reaction | equation | compartment | EC | gene rule | PMID
FAOXC182C182OHmNo1: Fatty Acid Beta Oxidation (C18:2->C18:2Oh), Mitochondrial (No1) | FAD [mitochondria] + H2O [mitochondria] + linoleoyl-CoA [mitochondria] + 2.3837e-06 prot_P49748 [extracellular] + 2.3837e-06 prot_P40939 [extracellular] -> FADH2 [mitochondria] + 3-Hydroxyoctadecadienoyl Coenzyme A [mitochondria] | several | - | ACADVL and HADHA | -
FAOXC225C226mNo1: Fatty Acid Beta Oxidation (C22:5->C22:6), Mitochondrial (No1) | (4Z,7Z,10Z,13Z,16Z)-docosapentaenoyl-CoA [mitochondria] + FAD [mitochondria] + 6.825e-06 prot_P49748 [extracellular] -> FADH2 [mitochondria] + 2,4,7,10,13,16-Docosahexenoyl Coenzyme A [mitochondria] | several | - | ACADVL | -
FAOXC226C225mNo1: Fatty Acid Beta Oxidation (C22:6->C22:5), Mitochondrial (No1) | H+ [mitochondria] + NADPH [mitochondria] + 2,4,7,10,13,16-Docosahexenoyl Coenzyme A [mitochondria] + 2.924e-05 prot_Q16698 [extracellular] -> NADP+ [mitochondria] + 3,7,10,13,16-Docosapentenoyl Coenzyme A [mitochondria] | several | - | DECR1 | -
FAOXC225mNo1: Isomerization (C22:5), Mitochondrial (No1) | 3,7,10,13,16-Docosapentenoyl Coenzyme A [mitochondria] + 1.0175e-05 prot_P42126 [extracellular] -> 2,7,10,13,16-Docosapentenoyl Coenzyme A [mitochondria] | several | - | ECI1 | -
FAOXC225C204mNo1: Fatty Acid Beta Oxidation (C22:5->C20:4), Mitochondrial (No1) | CoA [mitochondria] + H2O [mitochondria] + NAD+ [mitochondria] + 2,7,10,13,16-Docosapentenoyl Coenzyme A [mitochondria] + 1.8769e-05 prot_P40939 [extracellular] + 1.8769e-05 prot_P55084 [extracellular] -> acetyl-CoA [mitochondria] + H+ [mitochondria] + NADH [mitochondria] + 5,8,11,14-Eicosatetraenoyl Coenzyme A [mitochondria] | several | - | HADHA and HADHB | -
FAOXC204C184mNo1: Fatty Acid Beta Oxidation (C20:4->C18:4), Mitochondrial (No1) | CoA [mitochondria] + FAD [mitochondria] + H2O [mitochondria] + NAD+ [mitochondria] + 5,8,11,14-Eicosatetraenoyl Coenzyme A [mitochondria] + 6.825e-06 prot_P49748 [extracellular] + 6.825e-06 prot_P40939 [extracellular] + 6.825e-06 prot_P55084 [extracellular] -> acetyl-CoA [mitochondria] + FADH2 [mitochondria] + H+ [mitochondria] + NADH [mitochondria] + 3,6,9,12-Octadecatetraenoyl Coenzyme A [mitochondria] | several | - | ACADVL and HADHA and HADHB | -
FAOXC184mNo1: Isomerization of (C18:4), Mitochondrial (No1) | 3,6,9,12-Octadecatetraenoyl Coenzyme A [mitochondria] + 1.0175e-05 prot_P42126 [extracellular] -> 2,6,9,12-Octadecatetraenoyl Coenzyme A [mitochondria] | several | - | ECI1 | -
FAOXC184C163mNo1: Fatty Acid Beta Oxidation (C18:4->C16:3), Mitochondrial (No1) | CoA [mitochondria] + H2O [mitochondria] + NAD+ [mitochondria] + 2,6,9,12-Octadecatetraenoyl Coenzyme A [mitochondria] + 1.8769e-05 prot_P40939 [extracellular] + 1.8769e-05 prot_P55084 [extracellular] -> acetyl-CoA [mitochondria] + H+ [mitochondria] + NADH [mitochondria] + 4,7,10-Hexadecatrienoyl Coenzyme A [mitochondria] | several | - | HADHA and HADHB | -
FAOXC226C227mNo1: Fatty Acid Beta Oxidation (C22:6->C22:7), Mitochondrial (No1) | (4Z,7Z,10Z,13Z,16Z,19Z)-docosahexaenoyl-CoA [mitochondria] + FAD [mitochondria] + 6.825e-06 prot_P49748 [extracellular] -> FADH2 [mitochondria] + 2,4,7,10,13,16,19-Docosaheptenoyl Coenzyme A [mitochondria] | several | - | ACADVL | -
FAOXC227C226mNo1: Fatty Acid Beta Oxidation (C22:7->C22:6), Mitochondrial (No1) | H+ [mitochondria] + NADPH [mitochondria] + 2,4,7,10,13,16,19-Docosaheptenoyl Coenzyme A [mitochondria] + 2.924e-05 prot_Q16698 [extracellular] -> NADP+ [mitochondria] + 3,7,10,13,16,19-Docosahexenoyl Coenzyme A [mitochondria] | several | - | DECR1 | -
FAOXC226mNo1: Isomerization (C22:6), Mitochondrial (No1) | 3,7,10,13,16,19-Docosahexenoyl Coenzyme A [mitochondria] + 1.0175e-05 prot_P42126 [extracellular] -> 2,7,10,13,16,19-Docosahexenoyl Coenzyme A [mitochondria] | several | - | ECI1 | -
FAOXC226C205mNo1: Fatty Acid Beta Oxidation (C22:6->C20:5), Mitochondrial (No1) | CoA [mitochondria] + H2O [mitochondria] + NAD+ [mitochondria] + 2,7,10,13,16,19-Docosahexenoyl Coenzyme A [mitochondria] + 6.825e-06 prot_P49748 [extracellular] + 6.825e-06 prot_P40939 [extracellular] + 6.825e-06 prot_P55084 [extracellular] -> acetyl-CoA [mitochondria] + H+ [mitochondria] + NADH [mitochondria] + 5,8,11,14,17-Eicosapentenoyl Coenzyme A [mitochondria] | several | - | ACADVL and HADHA and HADHB | -
FAOXC205C185mNo1: Fatty Acid Beta Oxidation (C20:5->C18:5), Mitochondrial (No1) | CoA [mitochondria] + FAD [mitochondria] + H2O [mitochondria] + NAD+ [mitochondria] + 5,8,11,14,17-Eicosapentenoyl Coenzyme A [mitochondria] + 6.825e-06 prot_P49748 [extracellular] + 6.825e-06 prot_P40939 [extracellular] + 6.825e-06 prot_P55084 [extracellular] -> acetyl-CoA [mitochondria] + FADH2 [mitochondria] + H+ [mitochondria] + NADH [mitochondria] + 3,6,9,12,15-Octadecapentenoyl Coenzyme A [mitochondria] | several | - | ACADVL and HADHA and HADHB | -
FAOXC185mNo1: Isomerization (C18:5), Mitochondrial (No1) | 3,6,9,12,15-Octadecapentenoyl Coenzyme A [mitochondria] + 1.0175e-05 prot_P42126 [extracellular] -> 2,6,9,12,15-Octadecapentenoyl Coenzyme A [mitochondria] | several | - | ECI1 | -
FAOXC185C164mNo1: Fatty Acid Beta Oxidation (C18:5->C16:4), Mitochondrial (No1) | CoA [mitochondria] + H2O [mitochondria] + NAD+ [mitochondria] + 2,6,9,12,15-Octadecapentenoyl Coenzyme A [mitochondria] + 6.825e-06 prot_P49748 [extracellular] + 6.825e-06 prot_P40939 [extracellular] + 6.825e-06 prot_P55084 [extracellular] -> acetyl-CoA [mitochondria] + H+ [mitochondria] + NADH [mitochondria] + 4,7,10,13-Hexadecatetraenoyl Coenzyme A [mitochondria] | several | - | ACADVL and HADHA and HADHB | -
arm_5EIPENCm: Hydrolysis of 5, 8, 11, 14, 17-Eicosapentenoylcoa to 5, 8, 11, 14, 17-Eicosapentenoic Acid (arm) | H2O + 5,8,11,14,17-Eicosapentenoyl Coenzyme A -> pmet_5EIPENCm | mitochondria | - | ACOT7 or ACOT8 or ACOT13 or ACOT2 | -
5EIPENCmNo1: Hydrolysis of 5, 8, 11, 14, 17-Eicosapentenoylcoa to 5, 8, 11, 14, 17-Eicosapentenoic Acid (No1) | 8.4175e-07 prot_O00154 [extracellular] + pmet_5EIPENCm [mitochondria] -> CoA [mitochondria] + H+ [mitochondria] + 5,8,11,14,17-Eicosapentenoic Acid [mitochondria] | several | - | ACOT7 | -
5EIPENCmNo2: Hydrolysis of 5, 8, 11, 14, 17-Eicosapentenoylcoa to 5, 8, 11, 14, 17-Eicosapentenoic Acid (No2) | 1.5964e-07 prot_O14734 [extracellular] + pmet_5EIPENCm [mitochondria] -> CoA [mitochondria] + H+ [mitochondria] + 5,8,11,14,17-Eicosapentenoic Acid [mitochondria] | several | - | ACOT8 | -
5EIPENCmNo3: Hydrolysis of 5, 8, 11, 14, 17-Eicosapentenoylcoa to 5, 8, 11, 14, 17-Eicosapentenoic Acid (No3) | 1.5964e-07 prot_Q9NPJ3 [extracellular] + pmet_5EIPENCm [mitochondria] -> CoA [mitochondria] + H+ [mitochondria] + 5,8,11,14,17-Eicosapentenoic Acid [mitochondria] | several | - | ACOT13 | -
5EIPENCmNo4: Hydrolysis of 5, 8, 11, 14, 17-Eicosapentenoylcoa to 5, 8, 11, 14, 17-Eicosapentenoic Acid (No4) | 8.4175e-07 prot_P49753 [extracellular] + pmet_5EIPENCm [mitochondria] -> CoA [mitochondria] + H+ [mitochondria] + 5,8,11,14,17-Eicosapentenoic Acid [mitochondria] | several | - | ACOT2 | -
FAOXC22OHC22rNo1: Fatty Acid Omega Oxidation (C22->W-Ohc22), Endoplasmatic Reticulum (No1) | behenic acid [endoplasmic reticulum] + NADPH [endoplasmic reticulum] + O2 [endoplasmic reticulum] + 0.0006065 prot_P78329 [extracellular] + 0.0006065 prot_Q08477 [extracellular] -> H2O [endoplasmic reticulum] + NADP+ [endoplasmic reticulum] + W-Hydroxydocosanoicacid [endoplasmic reticulum] | several | - | CYP4F2 and CYP4F3 | -
OMHDOCOSACTD: Transport of W-Hydroxydocosanoic Acid by Diffusion | W-Hydroxydocosanoicacid [endoplasmic reticulum] -> W-Hydroxydocosanoicacid [cytosol] | several | - | - | -
OMHDOCOSACTD_REV: Transport of W-Hydroxydocosanoic Acid by Diffusion (reversible) | W-Hydroxydocosanoicacid [cytosol] -> W-Hydroxydocosanoicacid [endoplasmic reticulum] | several | - | - | -
FAOXOHC22C22DCcNo1: Fatty Acid Omega Oxidation (W-Ohc22->C22Dc) (No1) | H2O [cytosol] + 2 NAD+ [cytosol] + W-Hydroxydocosanoicacid [cytosol] + 0.00015873 prot_P11766 [extracellular] + 0.00015873 prot_P51648 [extracellular] -> 2 H+ [cytosol] + 2 NADH [cytosol] + Docosanedioicacid [cytosol] | several | - | ALDH3A2 and ADH5 | -
FAOXC241C221xNo1: Fatty Acid Beta Oxidation (C24:1->C22:1), Peroxisomal (No1) | (15Z)-tetracosenoyl-CoA [peroxisome] + CoA [peroxisome] + H2O [peroxisome] + NAD+ [peroxisome] + O2 [peroxisome] + 1.5288e-07 prot_Q08426 [extracellular] + 1.5288e-07 prot_Q15067 [extracellular] + 1.5288e-07 prot_P09110 [extracellular] + 1.5288e-07 prot_P51659 [extracellular] -> acetyl-CoA [peroxisome] + H+ [peroxisome] + H2O2 [peroxisome] + NADH [peroxisome] + 13-Docosenoyl Coenzyme A [peroxisome] | several | - | ACAA1 and EHHADH and HSD17B4 and ACOX1 | -
FAOXC221C201xNo1: Fatty Acid Beta Oxidation (C22:1->C20:1), Peroxisomal (No1) | CoA [peroxisome] + H2O [peroxisome] + NAD+ [peroxisome] + O2 [peroxisome] + 13-Docosenoyl Coenzyme A [peroxisome] + 1.5288e-07 prot_Q08426 [extracellular] + 1.5288e-07 prot_Q15067 [extracellular] + 1.5288e-07 prot_P09110 [extracellular] + 1.5288e-07 prot_P51659 [extracellular] -> acetyl-CoA [peroxisome] + H+ [peroxisome] + H2O2 [peroxisome] + NADH [peroxisome] + 11-Eicosenoyl Coenzyme A [peroxisome] | several | - | ACAA1 and EHHADH and HSD17B4 and ACOX1 | -
FAOXC201C181xNo1: Fatty Acid Beta Xoidation (C20:1->C18:1), Peroxisomal (No1) | CoA [peroxisome] + H2O [peroxisome] + NAD+ [peroxisome] + O2 [peroxisome] + 11-Eicosenoyl Coenzyme A [peroxisome] + 1.5288e-07 prot_Q08426 [extracellular] + 1.5288e-07 prot_Q15067 [extracellular] + 1.5288e-07 prot_P09110 [extracellular] + 1.5288e-07 prot_P51659 [extracellular] -> acetyl-CoA [peroxisome] + H+ [peroxisome] + H2O2 [peroxisome] + NADH [peroxisome] + 9-Octadecenoyl Coenzyme A [peroxisome] | several | - | ACAA1 and EHHADH and HSD17B4 and ACOX1 | -
FAOXC181C161xNo1: Fatty Acid Beta Xoidation (C18:1->C16:1), Peroxisomal (No1) | CoA [peroxisome] + H2O [peroxisome] + NAD+ [peroxisome] + O2 [peroxisome] + 9-Octadecenoyl Coenzyme A [peroxisome] + 1.5288e-07 prot_Q08426 [extracellular] + 1.5288e-07 prot_Q15067 [extracellular] + 1.5288e-07 prot_P09110 [extracellular] + 1.5288e-07 prot_P51659 [extracellular] -> acetyl-CoA [peroxisome] + H+ [peroxisome] + H2O2 [peroxisome] + NADH [peroxisome] + 7-Hexadecenoyl Coenzyme A [peroxisome] | several | - | ACAA1 and EHHADH and HSD17B4 and ACOX1 | -
FAOXC161C141xNo1: Fatty Acid Beta Xoidation (C16:1->C14:1), Peroxisomal (No1) | CoA [peroxisome] + H2O [peroxisome] + NAD+ [peroxisome] + O2 [peroxisome] + 7-Hexadecenoyl Coenzyme A [peroxisome] + 1.5288e-07 prot_Q08426 [extracellular] + 1.5288e-07 prot_Q15067 [extracellular] + 1.5288e-07 prot_P09110 [extracellular] + 1.5288e-07 prot_P51659 [extracellular] -> acetyl-CoA [peroxisome] + H+ [peroxisome] + H2O2 [peroxisome] + NADH [peroxisome] + 5-Tetradecenoyl Coenzyme A [peroxisome] | several | - | ACAA1 and EHHADH and HSD17B4 and ACOX1 | -
FAOXC141C121xNo1: Fatty Acid Beta Xoidation (C14:1->C12:1), Peroxisomal (No1) | CoA [peroxisome] + H2O [peroxisome] + NAD+ [peroxisome] + O2 [peroxisome] + 5-Tetradecenoyl Coenzyme A [peroxisome] + 1.5288e-07 prot_Q08426 [extracellular] + 1.5288e-07 prot_Q15067 [extracellular] + 1.5288e-07 prot_P09110 [extracellular] + 1.5288e-07 prot_P51659 [extracellular] -> (3Z)-dodecenoyl-CoA [peroxisome] + acetyl-CoA [peroxisome] + H+ [peroxisome] + H2O2 [peroxisome] + NADH [peroxisome] | several | - | ACAA1 and EHHADH and HSD17B4 and ACOX1 | -
FAOXOHC16C16DCcNo1: Fatty Acid Omega Oxidation (W-Ohc16->C16Dc) (No1) | 16-hydroxyhexadecanoic acid [cytosol] + H2O [cytosol] + 2 NAD+ [cytosol] + 0.00015873 prot_P11766 [extracellular] + 0.00015873 prot_P51648 [extracellular] -> 2 H+ [cytosol] + 2 NADH [cytosol] + Hexadecanediocacid [cytosol] | several | - | ALDH3A2 and ADH5 | -
HEXDIACtr: Transport of Hexadecanedioc Acid by Diffusion | Hexadecanediocacid [cytosol] -> Hexadecanediocacid [endoplasmic reticulum] | several | - | - | -
HEXDIACtr_REV: Transport of Hexadecanedioc Acid by Diffusion (reversible) | Hexadecanediocacid [endoplasmic reticulum] -> Hexadecanediocacid [cytosol] | several | - | - | -
FAOXC16DCrNo1: Fatty Acid Activation (C16Dc), Endoplasmatic Reticulum (No1) | ATP [endoplasmic reticulum] + CoA [endoplasmic reticulum] + Hexadecanediocacid [endoplasmic reticulum] + 0.0095785 prot_Q9ULC5 [extracellular] -> AMP [endoplasmic reticulum] + PPi [endoplasmic reticulum] + Hexadecanedioyl Coenzyme A [endoplasmic reticulum] | several | - | ACSL5 | -
FAOXTC182TC162mNo1: Fatty Acid Beta Oxidation Trans (C18:2->C16:2), Mitochondrial (No1) | (6Z,9Z)-octadecadienoyl-CoA [mitochondria] + CoA [mitochondria] + FAD [mitochondria] + H2O [mitochondria] + NAD+ [mitochondria] + 6.825e-06 prot_P49748 [extracellular] + 6.825e-06 prot_P40939 [extracellular] + 6.825e-06 prot_P55084 [extracellular] -> acetyl-CoA [mitochondria] + FADH2 [mitochondria] + H+ [mitochondria] + NADH [mitochondria] + Trans7,10-Hexadecadienoyl Coenzyme A [mitochondria] | several | - | ACADVL and HADHA and HADHB | -
FAOXC162C162OHmNo1: Fatty Acid Beta Oxidation (C16:2->C16:2Oh), Mitochondrial (No1) | FAD [mitochondria] + H2O [mitochondria] + Trans7,10-Hexadecadienoyl Coenzyme A [mitochondria] + 2.3837e-06 prot_P49748 [extracellular] + 2.3837e-06 prot_P40939 [extracellular] -> FADH2 [mitochondria] + 3-Hydroxy Trans7,10-Hexadecadienoyl Coenzyme A [mitochondria] | several | - | ACADVL and HADHA | -
FAOXTC162TC142mNo1: Fatty Acid Beta Oxidation Trans (C16:2->C14:2), Mitochondrial (No1) | CoA [mitochondria] + FAD [mitochondria] + H2O [mitochondria] + NAD+ [mitochondria] + Trans7,10-Hexadecadienoyl Coenzyme A [mitochondria] + 6.825e-06 prot_P49748 [extracellular] + 6.825e-06 prot_P40939 [extracellular] + 6.825e-06 prot_P55084 [extracellular] -> acetyl-CoA [mitochondria] + FADH2 [mitochondria] + H+ [mitochondria] + NADH [mitochondria] + Trans5,8Tetradecadienoyl Coenzyme A [mitochondria] | several | - | ACADVL and HADHA and HADHB | -
FAOXC142C142OHmNo1: Fatty Acid Beta Oxidation (C14:2->C14:2Oh), Mitochondrial (No1) | FAD [mitochondria] + H2O [mitochondria] + Trans5,8Tetradecadienoyl Coenzyme A [mitochondria] + 2.3837e-06 prot_P49748 [extracellular] + 2.3837e-06 prot_P40939 [extracellular] -> FADH2 [mitochondria] + 3-Hydroxy Trans5,8Tetradecadienoyl Coenzyme A [mitochondria] | several | - | ACADVL and HADHA | -
FAOXTC142TC122mNo1: Fatty Acid Beta Oxidation Trans (C14:2->C12:2), Mitochondrial (No1) | CoA [mitochondria] + FAD [mitochondria] + H2O [mitochondria] + NAD+ [mitochondria] + Trans5,8Tetradecadienoyl Coenzyme A [mitochondria] + 6.825e-06 prot_P49748 [extracellular] + 6.825e-06 prot_P40939 [extracellular] + 6.825e-06 prot_P55084 [extracellular] -> acetyl-CoA [mitochondria] + FADH2 [mitochondria] + H+ [mitochondria] + NADH [mitochondria] + Trans3,6Dodecadienoyl Coenzyme A [mitochondria] | several | - | ACADVL and HADHA and HADHB | -
FAOXTC122mNo1: Isomerization Trans (C12:2), Mitochondrial (No1) | Trans3,6Dodecadienoyl Coenzyme A [mitochondria] + 1.0175e-05 prot_P42126 [extracellular] -> Trans2,6Dodecadienoyl Coenzyme A [mitochondria] | several | - | ECI1 | -
FAOXTC122TC101mNo1: Fatty Acid Beta Oxidation Trans (C12:2->C10:1), Mitochondrial (No1) | CoA [mitochondria] + H2O [mitochondria] + NAD+ [mitochondria] + Trans2,6Dodecadienoyl Coenzyme A [mitochondria] + 1.5288e-07 prot_P30084 [extracellular] + 1.5288e-07 prot_Q16836 [extracellular] + 1.5288e-07 prot_P42765 [extracellular] -> acetyl-CoA [mitochondria] + H+ [mitochondria] + NADH [mitochondria] + Trans4Decenoyl Coenzyme A [mitochondria] | several | - | ECHS1 and HADH and ACAA2 | -
FAOXTC101TC102mNo1: Fatty Acid Beta Oxidation Trans (C10:1->C10:2), Mitochondrial (No1) | FAD [mitochondria] + Trans4Decenoyl Coenzyme A [mitochondria] + 1.4468e-05 prot_P11310 [extracellular] -> FADH2 [mitochondria] + Cis2Trans4Decadienoyl Coenzyme A [mitochondria] | several | - | ACADM | -
FAOXTC102C101mNo1: Fatty Acid Beta Oxidation Trans (C10:2->C10:1), Mitochondrial (No1) | H+ [mitochondria] + NADPH [mitochondria] + Cis2Trans4Decadienoyl Coenzyme A [mitochondria] + 2.924e-05 prot_Q16698 [extracellular] -> NADP+ [mitochondria] + trans-3-decenoyl-CoA [mitochondria] | several | - | DECR1 | -
arm_THEXDDm: Hydrolysis of Trans7, 10-Hexadecadienoylcoa to 7Z, 10Z-Hexadecadienoic Acid (arm) | H2O + Trans7,10-Hexadecadienoyl Coenzyme A -> pmet_THEXDDm | mitochondria | - | ACOT7 or ACOT8 or ACOT13 or ACOT2 | -
THEXDDmNo1: Hydrolysis of Trans7, 10-Hexadecadienoylcoa to 7Z, 10Z-Hexadecadienoic Acid (No1) | 8.4175e-07 prot_O00154 [extracellular] + pmet_THEXDDm [mitochondria] -> CoA [mitochondria] + H+ [mitochondria] + 7Z,10Z-Hexadecadienoic Acid [mitochondria] | several | - | ACOT7 | -
THEXDDmNo2: Hydrolysis of Trans7, 10-Hexadecadienoylcoa to 7Z, 10Z-Hexadecadienoic Acid (No2) | 1.5964e-07 prot_O14734 [extracellular] + pmet_THEXDDm [mitochondria] -> CoA [mitochondria] + H+ [mitochondria] + 7Z,10Z-Hexadecadienoic Acid [mitochondria] | several | - | ACOT8 | -
THEXDDmNo3: Hydrolysis of Trans7, 10-Hexadecadienoylcoa to 7Z, 10Z-Hexadecadienoic Acid (No3) | pmet_THEXDDm [mitochondria] + 1.5964e-07 prot_Q9NPJ3 [extracellular] -> CoA [mitochondria] + H+ [mitochondria] + 7Z,10Z-Hexadecadienoic Acid [mitochondria] | several | - | ACOT13 | -
THEXDDmNo4: Hydrolysis of Trans7, 10-Hexadecadienoylcoa to 7Z, 10Z-Hexadecadienoic Acid (No4) | 8.4175e-07 prot_P49753 [extracellular] + pmet_THEXDDm [mitochondria] -> CoA [mitochondria] + H+ [mitochondria] + 7Z,10Z-Hexadecadienoic Acid [mitochondria] | several | - | ACOT2 | -
arm_OCT11EFATP: Uptake of Vaccenic Acid (arm) | ATP [cytosol] + cis-vaccenic acid [extracellular] + CoA [cytosol] -> pmet_OCT11EFATP [cytosol] | several | - | SLC27A5 or SLC27A1 or SLC27A3 or SLC27A4 | -
OCT11EFATPNo1: Uptake of Vaccenic Acid (No1) | 0.00017815 prot_Q9Y2P5 [extracellular] + pmet_OCT11EFATP [cytosol] -> AMP [cytosol] + PPi [cytosol] + 11-Octadecenoyl Coenzyme A [cytosol] | several | - | SLC27A5 | -
OCT11EFATPNo2: Uptake of Vaccenic Acid (No2) | 4.6296e-05 prot_Q6PCB7 [extracellular] + pmet_OCT11EFATP [cytosol] -> AMP [cytosol] + PPi [cytosol] + 11-Octadecenoyl Coenzyme A [cytosol] | several | - | SLC27A1 | -
OCT11EFATPNo3: Uptake of Vaccenic Acid (No3) | 4.6296e-05 prot_Q5K4L6 [extracellular] + pmet_OCT11EFATP [cytosol] -> AMP [cytosol] + PPi [cytosol] + 11-Octadecenoyl Coenzyme A [cytosol] | several | - | SLC27A3 | -
OCT11EFATPNo4: Uptake of Vaccenic Acid (No4) | 4.6296e-05 prot_Q6P1M0 [extracellular] + pmet_OCT11EFATP [cytosol] -> AMP [cytosol] + PPi [cytosol] + 11-Octadecenoyl Coenzyme A [cytosol] | several | - | SLC27A4 | -
HPDECECOAmNo1: Dehydrogenation of Heptadecanoyl Coa (No1) | FAD [mitochondria] + heptadecanoyl-CoA [mitochondria] + 0.00012346 prot_P28330 [extracellular] -> FADH2 [mitochondria] + Trans-Delta-2-Heptadecanoyl Coenzyme A [mitochondria] | several | - | ACADL | -
arm_HPDECEm: Hydrolysis of Heptadecenoyl Coa (arm) | H2O + Trans-Delta-2-Heptadecanoyl Coenzyme A -> pmet_HPDECEm | mitochondria | - | ACOT7 or ACOT8 or ACOT13 or ACOT2 | -
HPDECEmNo1: Hydrolysis of Heptadecenoyl Coa (No1) | 8.4175e-07 prot_O00154 [extracellular] + pmet_HPDECEm [mitochondria] -> CoA [mitochondria] + H+ [mitochondria] + Trans-Delta-2-Heptadecanoic Acid [mitochondria] | several | - | ACOT7 | -
HPDECEmNo2: Hydrolysis of Heptadecenoyl Coa (No2) | 1.5964e-07 prot_O14734 [extracellular] + pmet_HPDECEm [mitochondria] -> CoA [mitochondria] + H+ [mitochondria] + Trans-Delta-2-Heptadecanoic Acid [mitochondria] | several | - | ACOT8 | -
HPDECEmNo3: Hydrolysis of Heptadecenoyl Coa (No3) | 1.5964e-07 prot_Q9NPJ3 [extracellular] + pmet_HPDECEm [mitochondria] -> CoA [mitochondria] + H+ [mitochondria] + Trans-Delta-2-Heptadecanoic Acid [mitochondria] | several | - | ACOT13 | -
HPDECEmNo4: Hydrolysis of Heptadecenoyl Coa (No4) | 8.4175e-07 prot_P49753 [extracellular] + pmet_HPDECEm [mitochondria] -> CoA [mitochondria] + H+ [mitochondria] + Trans-Delta-2-Heptadecanoic Acid [mitochondria] | several | - | ACOT2 | -
arm_EIC21114TRc: Hydrolysis of Trans, Cis, Cis-2, 11, 14-Eicosatrienoyl Coenzyme A to Trans, Cis, Cis-2, 11, 14-Eicosatrienoic Acid (arm) | H2O + trans,cis,cis-2,11,14-eicosatrienoyl-CoA -> pmet_EIC21114TRc | cytosol | - | ACOT7 or ACOT13 | -
EIC21114TRcNo1: Hydrolysis of Trans, Cis, Cis-2, 11, 14-Eicosatrienoyl Coenzyme A to Trans, Cis, Cis-2, 11, 14-Eicosatrienoic Acid (No1) | 8.4175e-07 prot_O00154 [extracellular] + pmet_EIC21114TRc [cytosol] -> CoA [cytosol] + H+ [cytosol] + Trans,Cis,Cis-2,11,14-Eicosatrienoic Acid [cytosol] | several | - | ACOT7 | -
EIC21114TRcNo2: Hydrolysis of Trans, Cis, Cis-2, 11, 14-Eicosatrienoyl Coenzyme A to Trans, Cis, Cis-2, 11, 14-Eicosatrienoic Acid (No2) | 1.5964e-07 prot_Q9NPJ3 [extracellular] + pmet_EIC21114TRc [cytosol] -> CoA [cytosol] + H+ [cytosol] + Trans,Cis,Cis-2,11,14-Eicosatrienoic Acid [cytosol] | several | - | ACOT13 | -
ADRNCRNt: Transport into the Mitochondria (Carnitine) | ocosatetraenoylcarnitine [cytosol] -> ocosatetraenoylcarnitine [mitochondria] | several | - | SLC25A20 | -
ADRNCRNt_REV: Transport into the Mitochondria (Carnitine) (reversible) | ocosatetraenoylcarnitine [mitochondria] -> ocosatetraenoylcarnitine [cytosol] | several | - | SLC25A20 | -
ARACHCRNt: Transport into the Mitochondria (Carnitine) | eicosanoylcarnitine [cytosol] -> eicosanoylcarnitine [mitochondria] | several | - | SLC25A20 | -
ARACHCRNt_REV: Transport into the Mitochondria (Carnitine) (reversible) | eicosanoylcarnitine [mitochondria] -> eicosanoylcarnitine [cytosol] | several | - | SLC25A20 | -
C160CRNt: C160 Transport into the Mitochondria | L-palmitoylcarnitine [cytosol] -> L-palmitoylcarnitine [mitochondria] | several | - | SLC25A20 | -
C160CRNt_REV: C160 Transport into the Mitochondria (reversible) | L-palmitoylcarnitine [mitochondria] -> L-palmitoylcarnitine [cytosol] | several | - | SLC25A20 | -
C161CRNt: C161 Transport into the Mitochondria | palmitoleoyl-carnitine [cytosol] -> palmitoleoyl-carnitine [mitochondria] | several | 2.3.1.21 | SLC25A20 | -
C161CRNt_REV: C161 Transport into the Mitochondria (reversible) | palmitoleoyl-carnitine [mitochondria] -> palmitoleoyl-carnitine [cytosol] | several | 2.3.1.21 | SLC25A20 | -
C180CRNt: C180 Transport into the Mitochondria | stearoylcarnitine [cytosol] -> stearoylcarnitine [mitochondria] | several | - | SLC25A20 | -
C180CRNt_REV: C180 Transport into the Mitochondria (reversible) | stearoylcarnitine [mitochondria] -> stearoylcarnitine [cytosol] | several | - | SLC25A20 | -
C204CRNt: Arachidonic Acid Transport into the Mitochondria | arachidonyl-carnitine [cytosol] -> arachidonyl-carnitine [mitochondria] | several | - | SLC25A20 | -
C204CRNt_REV: Arachidonic Acid Transport into the Mitochondria (reversible) | arachidonyl-carnitine [mitochondria] -> arachidonyl-carnitine [cytosol] | several | - | SLC25A20 | -
CLPNDCRNt: Transport into the Mitochondria (Carnitine) | (7Z,10Z,13Z,16Z,19Z)-docosapentaenoylcarnitine [cytosol] -> (7Z,10Z,13Z,16Z,19Z)-docosapentaenoylcarnitine [mitochondria] | several | - | SLC25A20 | -
CLPNDCRNt_REV: Transport into the Mitochondria (Carnitine) (reversible) | (7Z,10Z,13Z,16Z,19Z)-docosapentaenoylcarnitine [mitochondria] -> (7Z,10Z,13Z,16Z,19Z)-docosapentaenoylcarnitine [cytosol] | several | - | SLC25A20 | -
DCSPTN1CRNt: Transport into the Mitochondria (Carnitine) | (4Z,7Z,10Z,13Z,16Z)-docosapentaenoylcarnitine [cytosol] -> (4Z,7Z,10Z,13Z,16Z)-docosapentaenoylcarnitine [mitochondria] | several | 3.5.4.12 | SLC25A20 | -
DCSPTN1CRNt_REV: Transport into the Mitochondria (Carnitine) (reversible) | (4Z,7Z,10Z,13Z,16Z)-docosapentaenoylcarnitine [mitochondria] -> (4Z,7Z,10Z,13Z,16Z)-docosapentaenoylcarnitine [cytosol] | several | 3.5.4.12 | SLC25A20 | -
DLNLCGCRNt: Transport into the Mitochondria (Carnitine) | eicosatrienoylcarnitine [cytosol] -> eicosatrienoylcarnitine [mitochondria] | several | - | SLC25A20 | -
DLNLCGCRNt_REV: Transport into the Mitochondria (Carnitine) (reversible) | eicosatrienoylcarnitine [mitochondria] -> eicosatrienoylcarnitine [cytosol] | several | - | SLC25A20 | -
EICOSTETCRNt: Transport of 8Z,11Z,14Z,17Z-Eicosatetraenoylcarnitine, Mitochondrial | (8Z,11Z,14Z,17Z)-eicosatetraenoylcarnitine [cytosol] -> (8Z,11Z,14Z,17Z)-eicosatetraenoylcarnitine [mitochondria] | several | - | SLC25A20 | -
EICOSTETCRNt_REV: Transport of 8Z,11Z,14Z,17Z-Eicosatetraenoylcarnitine, Mitochondrial (reversible) | (8Z,11Z,14Z,17Z)-eicosatetraenoylcarnitine [mitochondria] -> (8Z,11Z,14Z,17Z)-eicosatetraenoylcarnitine [cytosol] | several | - | SLC25A20 | -
ETF: Electron Transfer Flavoprotein | FADH2 + Electron Transfer Flavoprotein Oxidized -> FAD + Electron Transfer Flavoprotein Reduced | mitochondria | - | ETFB and ETFA | -
ETFQONo1: Electron Transfer Flavoprotein-Ubiquinone Oxidoreductase (No1) | ubiquinone [mitochondria] + Electron Transfer Flavoprotein Reduced [mitochondria] + 3.4125e-06 prot_Q16134 [extracellular] -> ubiquinol [mitochondria] + Electron Transfer Flavoprotein Oxidized [mitochondria] | several | - | ETFDH | -
HPDCACRNt: Heptadecanoate Transport into the Mitochondria | heptadecanoylcarnitine [cytosol] -> heptadecanoylcarnitine [mitochondria] | several | 1.1.1.88 | SLC25A20 | -
HPDCACRNt_REV: Heptadecanoate Transport into the Mitochondria (reversible) | heptadecanoylcarnitine [mitochondria] -> heptadecanoylcarnitine [cytosol] | several | 1.1.1.88 | SLC25A20 | -
LNELDCCRNt: Transport into the Mitochondria (Carnitine) | (6Z,9Z)-octadecadienoylcarnitine [cytosol] -> (6Z,9Z)-octadecadienoylcarnitine [mitochondria] | several | 4.4.1.5 | SLC25A20 | -
LNELDCCRNt_REV: Transport into the Mitochondria (Carnitine) (reversible) | (6Z,9Z)-octadecadienoylcarnitine [mitochondria] -> (6Z,9Z)-octadecadienoylcarnitine [cytosol] | several | 4.4.1.5 | SLC25A20 | -
LNLCCRNt: Transport into the Mitochondria (Carnitine) | linoleic-carnitine [cytosol] -> linoleic-carnitine [mitochondria] | several | - | SLC25A20 | -
LNLCCRNt_REV: Transport into the Mitochondria (Carnitine) (reversible) | linoleic-carnitine [mitochondria] -> linoleic-carnitine [cytosol] | several | - | SLC25A20 | -
LNLNCGCRNt: Transport into the Mitochondria (Carnitine) | gamma-linolenoylcarnitine [cytosol] -> gamma-linolenoylcarnitine [mitochondria] | several | - | SLC25A20 | -
LNLNCGCRNt_REV: Transport into the Mitochondria (Carnitine) (reversible) | gamma-linolenoylcarnitine [mitochondria] -> gamma-linolenoylcarnitine [cytosol] | several | - | SLC25A20 | -
PCRNtm: Transport into the Mitochondria from Cytosol (Carnitine) | O-propanoylcarnitine [cytosol] -> O-propanoylcarnitine [mitochondria] | several | - | SLC25A20 | -
PCRNtm_REV: Transport into the Mitochondria from Cytosol (Carnitine) (reversible) | O-propanoylcarnitine [mitochondria] -> O-propanoylcarnitine [cytosol] | several | - | SLC25A20 | -
PTDCACRNt: Pentadecanoate Transport into the Mitochondria | pentadecanoylcarnitine [cytosol] -> pentadecanoylcarnitine [mitochondria] | several | 4.2.1.17 | SLC25A20 | -
PTDCACRNt_REV: Pentadecanoate Transport into the Mitochondria (reversible) | pentadecanoylcarnitine [mitochondria] -> pentadecanoylcarnitine [cytosol] | several | 4.2.1.17 | SLC25A20 | -
STRDNCCRNt: Transport into the Mitochondria (Carnitine) | (6Z,9Z,12Z,15Z)-octadecatetraenoylcarnitine [cytosol] -> (6Z,9Z,12Z,15Z)-octadecatetraenoylcarnitine [mitochondria] | several | 2.4.99.7 | SLC25A20 | -
STRDNCCRNt_REV: Transport into the Mitochondria (Carnitine) (reversible) | (6Z,9Z,12Z,15Z)-octadecatetraenoylcarnitine [mitochondria] -> (6Z,9Z,12Z,15Z)-octadecatetraenoylcarnitine [cytosol] | several | 2.4.99.7 | SLC25A20 | -
TMNDNCCRNt: Transport into the Mitochondria (Carnitine) | (5Z,8Z,11Z,14Z,17Z)-eicosapentaenoylcarnitine [cytosol] -> (5Z,8Z,11Z,14Z,17Z)-eicosapentaenoylcarnitine [mitochondria] | several | 1.11.1.7 | SLC25A20 | -
TMNDNCCRNt_REV: Transport into the Mitochondria (Carnitine) (reversible) | (5Z,8Z,11Z,14Z,17Z)-eicosapentaenoylcarnitine [mitochondria] -> (5Z,8Z,11Z,14Z,17Z)-eicosapentaenoylcarnitine [cytosol] | several | 1.11.1.7 | SLC25A20 | -
arm_RE1516X: RE1516X (arm) | FAD + linoleoyl-CoA -> pmet_RE1516X | peroxisome | - | ACOX3 or ACOX1 | -
RE1516XNo1: RE1516X (No1) | 12.8601 prot_O15254 [extracellular] + pmet_RE1516X [peroxisome] -> FADH2 [peroxisome] + trans,cis,cis-2,9,12-octadecatrienoyl-CoA [peroxisome] | several | - | ACOX3 | -
arm_RE1516X_REV: RE1516X (reversible) (arm) | FADH2 + trans,cis,cis-2,9,12-octadecatrienoyl-CoA -> pmet_RE1516X_REV | peroxisome | - | ACOX3 or ACOX1 | -
RE1516X_REVNo1: RE1516X (reversible) (No1) | 12.8601 prot_O15254 [extracellular] + pmet_RE1516X_REV [peroxisome] -> FAD [peroxisome] + linoleoyl-CoA [peroxisome] | several | - | ACOX3 | -
RE1516X_REVNo2: RE1516X (reversible) (No2) | 12.8601 prot_Q15067 [extracellular] + pmet_RE1516X_REV [peroxisome] -> FAD [peroxisome] + linoleoyl-CoA [peroxisome] | several | - | ACOX1 | -
RE1516XNo2: RE1516X (No2) | 12.8601 prot_Q15067 [extracellular] + pmet_RE1516X [peroxisome] -> FADH2 [peroxisome] + trans,cis,cis-2,9,12-octadecatrienoyl-CoA [peroxisome] | several | - | ACOX1 | -
arm_RE1517X: RE1517X (arm) | cis,cis-palmito-7,10-dienoyl-CoA + FAD -> pmet_RE1517X | peroxisome | - | ACOX3 or ACOX1 | -
RE1517XNo1: RE1517X (No1) | 12.8601 prot_O15254 [extracellular] + pmet_RE1517X [peroxisome] -> FADH2 [peroxisome] + trans,cis,cis-2,7,10-hexadecatrienoyl-CoA [peroxisome] | several | - | ACOX3 | -
arm_RE1517X_REV: RE1517X (reversible) (arm) | FADH2 + trans,cis,cis-2,7,10-hexadecatrienoyl-CoA -> pmet_RE1517X_REV | peroxisome | - | ACOX3 or ACOX1 | -
RE1517X_REVNo1: RE1517X (reversible) (No1) | 12.8601 prot_O15254 [extracellular] + pmet_RE1517X_REV [peroxisome] -> cis,cis-palmito-7,10-dienoyl-CoA [peroxisome] + FAD [peroxisome] | several | - | ACOX3 | -
RE1517X_REVNo2: RE1517X (reversible) (No2) | 12.8601 prot_Q15067 [extracellular] + pmet_RE1517X_REV [peroxisome] -> cis,cis-palmito-7,10-dienoyl-CoA [peroxisome] + FAD [peroxisome] | several | - | ACOX1 | -
RE1517XNo2: RE1517X (No2) | 12.8601 prot_Q15067 [extracellular] + pmet_RE1517X [peroxisome] -> FADH2 [peroxisome] + trans,cis,cis-2,7,10-hexadecatrienoyl-CoA [peroxisome] | several | - | ACOX1 | -
arm_RE1518X: RE1518X (arm) | cis,cis-myristo-5,8-dienoyl-CoA + FAD -> pmet_RE1518X | peroxisome | - | ACOX3 or ACOX1 | -
RE1518XNo1: RE1518X (No1) | 12.8601 prot_O15254 [extracellular] + pmet_RE1518X [peroxisome] -> FADH2 [peroxisome] + trans-2-cis,cis-5,8-tetradecatrienoyl-CoA [peroxisome] | several | - | ACOX3 | -
arm_RE1518X_REV: RE1518X (reversible) (arm) | FADH2 + trans-2-cis,cis-5,8-tetradecatrienoyl-CoA -> pmet_RE1518X_REV | peroxisome | - | ACOX3 or ACOX1 | -
RE1518X_REVNo1: RE1518X (reversible) (No1) | 12.8601 prot_O15254 [extracellular] + pmet_RE1518X_REV [peroxisome] -> cis,cis-myristo-5,8-dienoyl-CoA [peroxisome] + FAD [peroxisome] | several | - | ACOX3 | -
RE1518X_REVNo2: RE1518X (reversible) (No2) | 12.8601 prot_Q15067 [extracellular] + pmet_RE1518X_REV [peroxisome] -> cis,cis-myristo-5,8-dienoyl-CoA [peroxisome] + FAD [peroxisome] | several | - | ACOX1 | -
RE1518XNo2: RE1518X (No2) | 12.8601 prot_Q15067 [extracellular] + pmet_RE1518X [peroxisome] -> FADH2 [peroxisome] + trans-2-cis,cis-5,8-tetradecatrienoyl-CoA [peroxisome] | several | - | ACOX1 | -
arm_RE1573X: Dodecenoyl Coenzyme A Isomerase (arm) | cis,cis-3,6-dodecadienoyl-CoA -> pmet_RE1573X | peroxisome | - | EHHADH or ECI2 | -
RE1573XNo1: Dodecenoyl Coenzyme A Isomerase (No1) | 1.5288e-07 prot_Q08426 [extracellular] + pmet_RE1573X [peroxisome] -> trans,cis-lauro-2,6-dienoyl-CoA [peroxisome] | several | - | EHHADH | -
arm_RE1573X_REV: Dodecenoyl Coenzyme A Isomerase (reversible) (arm) | trans,cis-lauro-2,6-dienoyl-CoA -> pmet_RE1573X_REV | peroxisome | - | EHHADH or ECI2 | -
RE1573X_REVNo1: Dodecenoyl Coenzyme A Isomerase (reversible) (No1) | 1.5288e-07 prot_Q08426 [extracellular] + pmet_RE1573X_REV [peroxisome] -> cis,cis-3,6-dodecadienoyl-CoA [peroxisome] | several | - | EHHADH | -
RE1573X_REVNo2: Dodecenoyl Coenzyme A Isomerase (reversible) (No2) | 1.0175e-05 prot_O75521 [extracellular] + pmet_RE1573X_REV [peroxisome] -> cis,cis-3,6-dodecadienoyl-CoA [peroxisome] | several | - | ECI2 | -
RE1573XNo2: Dodecenoyl Coenzyme A Isomerase (No2) | 1.0175e-05 prot_O75521 [extracellular] + pmet_RE1573X [peroxisome] -> trans,cis-lauro-2,6-dienoyl-CoA [peroxisome] | several | - | ECI2 | -
arm_RE2913X: RE2913X (arm) | FAD + palmitoleoyl-CoA -> pmet_RE2913X | peroxisome | - | ACOX3 or ACOX1 | -
RE2913XNo1: RE2913X (No1) | 12.8601 prot_O15254 [extracellular] + pmet_RE2913X [peroxisome] -> FADH2 [peroxisome] + trans,cis-hexadeca-2,9-dienoyl-CoA [peroxisome] | several | - | ACOX3 | -
arm_RE2913X_REV: RE2913X (reversible) (arm) | FADH2 + trans,cis-hexadeca-2,9-dienoyl-CoA -> pmet_RE2913X_REV | peroxisome | - | ACOX3 or ACOX1 | -
RE2913X_REVNo1: RE2913X (reversible) (No1) | 12.8601 prot_O15254 [extracellular] + pmet_RE2913X_REV [peroxisome] -> FAD [peroxisome] + palmitoleoyl-CoA [peroxisome] | several | - | ACOX3 | -
RE2913X_REVNo2: RE2913X (reversible) (No2) | 12.8601 prot_Q15067 [extracellular] + pmet_RE2913X_REV [peroxisome] -> FAD [peroxisome] + palmitoleoyl-CoA [peroxisome] | several | - | ACOX1 | -
RE2913XNo2: RE2913X (No2) | 12.8601 prot_Q15067 [extracellular] + pmet_RE2913X [peroxisome] -> FADH2 [peroxisome] + trans,cis-hexadeca-2,9-dienoyl-CoA [peroxisome] | several | - | ACOX1 | -
arm_RE2914X: RE2914X (arm) | (7Z)-tetradecenoyl-CoA + FAD -> pmet_RE2914X | peroxisome | - | ACOX3 or ACOX1 | -
RE2914XNo1: RE2914X (No1) | 12.8601 prot_O15254 [extracellular] + pmet_RE2914X [peroxisome] -> FADH2 [peroxisome] + trans,cis-myristo-2,7-dienoyl-CoA [peroxisome] | several | - | ACOX3 | -
arm_RE2914X_REV: RE2914X (reversible) (arm) | FADH2 + trans,cis-myristo-2,7-dienoyl-CoA -> pmet_RE2914X_REV | peroxisome | - | ACOX3 or ACOX1 | -
RE2914X_REVNo1: RE2914X (reversible) (No1) | 12.8601 prot_O15254 [extracellular] + pmet_RE2914X_REV [peroxisome] -> (7Z)-tetradecenoyl-CoA [peroxisome] + FAD [peroxisome] | several | - | ACOX3 | -
RE2914X_REVNo2: RE2914X (reversible) (No2) | 12.8601 prot_Q15067 [extracellular] + pmet_RE2914X_REV [peroxisome] -> (7Z)-tetradecenoyl-CoA [peroxisome] + FAD [peroxisome] | several | - | ACOX1 | -
RE2914XNo2: RE2914X (No2) | 12.8601 prot_Q15067 [extracellular] + pmet_RE2914X [peroxisome] -> FADH2 [peroxisome] + trans,cis-myristo-2,7-dienoyl-CoA [peroxisome] | several | - | ACOX1 | -
RE3066XNo1: Phytanoyl Coenzyme A Dioxygenase (No1) | AKG [peroxisome] + O2 [peroxisome] + 3(S)-Phytanoyl Coenzyme A [peroxisome] + 9.8666 prot_O14832 [extracellular] -> CO2 [peroxisome] + succinate [peroxisome] + 3(S)-2-Hydroxyphytanoyl Coenzyme A [peroxisome] | several | - | PHYH | -
RE3075XNo1: Phytanate- Coenzyme A Ligase (No1) | ATP [peroxisome] + CoA [peroxisome] + phytanic acid [peroxisome] + 0.0095785 prot_O14975 [extracellular] -> AMP [peroxisome] + PPi [peroxisome] + 3(S)-Phytanoyl Coenzyme A [peroxisome] | several | - | SLC27A2 | -
RE3075X_REVNo1: Phytanate- Coenzyme A Ligase (reversible) (No1) | AMP [peroxisome] + PPi [peroxisome] + 3(S)-Phytanoyl Coenzyme A [peroxisome] + 0.00023148 prot_O14975 [extracellular] -> ATP [peroxisome] + CoA [peroxisome] + phytanic acid [peroxisome] | several | - | SLC27A2 | -
RE3147RNo1: RE3147R (No1) | (4Z,7Z,10Z,13Z,16Z,19Z)-docosahexaenoyl-CoA [endoplasmic reticulum] + 3 H+ [endoplasmic reticulum] + NADPH [endoplasmic reticulum] + 3.8052e-06 prot_Q9BW60 [extracellular] -> (7Z,10Z,13Z,16Z)-docosatetraenoyl-CoA [endoplasmic reticulum] + NADP+ [endoplasmic reticulum] | several | - | ELOVL1 | -
RE3147R_REVNo1: RE3147R (reversible) (No1) | (7Z,10Z,13Z,16Z)-docosatetraenoyl-CoA [endoplasmic reticulum] + NADP+ [endoplasmic reticulum] + 1.4172e-07 prot_Q9BW60 [extracellular] -> (4Z,7Z,10Z,13Z,16Z,19Z)-docosahexaenoyl-CoA [endoplasmic reticulum] + 3 H+ [endoplasmic reticulum] + NADPH [endoplasmic reticulum] | several | - | ELOVL1 | -